One subsystem of HOT1A3_Majority_nogap_model_SEED_model (wosnat/HOT1A3-model), a genome-scale metabolic model of an organism or community that the file does not name: 3 reactions and 2 genes.
The model file names no subsystems; reactions are grouped by the subsystem or pathway that their identifiers have in BiGG, VMH, KEGG or MetaCyc, so a group may be only a fragment of its pathway.

reaction | equation | compartment | EC | gene rule | PMID
beta-D-Galactosyl-1,4-beta-D-glucosylceramide galactohydrolase | H2O + LacCer <=> Galactose + Glucocerebroside | cytosol_0 | 3.2.1.23 | ACZ81_RS01185 | -
beta-D-Galactosyl-1,4-beta-D-glucosylceramide galactohydrolase | H2O + LacCer <=> beta D-Galactose + Glucocerebroside | cytosol_0 | 3.2.1.23 | ACZ81_RS01185 | -
rxn02820 | UDP-galactose + Cerebroside <=> UDP + Digalactosylceramide | cytosol_0 | 2.4.1.- | ACZ81_RS19380 | -

Genes: ACZ81_RS01185, ACZ81_RS19380

Subsystem: Sphingolipid metabolism